lane821s003042_shovill (franciscozorrilla/soil_auxo): Vitamins and Cofactor Biosynthesis
Organism: an organism or community that the file does not name
4 reactions and 3 genes.
The model file names no subsystems; reactions are grouped by the subsystem or pathway that their identifiers have in BiGG, VMH, KEGG or MetaCyc, so a group may be only a fragment of its pathway.

reaction | equation | compartment | EC | gene rule | PMID
ACPS: Acyl Carrier Protein Synthase | CoA + H2O -> 2 H+ + Pantetheine 4'-phosphate + Adenosine 3',5'-bisphosphate | cytosol | 3.6.1.- | contig00001_1265 | -
ADCPS1: Adenosylcobinamide-phosphate synthase | Adenosyl-cobyric acid + 1-Aminopropan-2-ol + ATP -> Adenosyl cobinamide + ADP + H+ + Phosphate | cytosol | 6.3.1.10 | contig00002_475 | -
ADCPS2: Adenosylcobinamide-phosphate synthase | Adenosyl-cobyric acid + D-1-Aminopropan-2-ol O-phosphate + ATP -> Adenosyl cobinamide phosphate + ADP + H+ + Phosphate | cytosol | 6.3.1.10 | contig00002_475 | -
PPNCL: Phosphopantothenate-cysteine ligase | D-4'-Phosphopantothenate + CTP + L-Cysteine -> N-((R)-4-Phosphopantothenoyl)-L-cysteine + CDP + H+ + Phosphate | cytosol | 6.3.2.5 | contig00001_1717 | -

Genes: contig00001_1265, contig00002_475, contig00001_1717